Gut microbiome atlas model msp_0129: Glycerophospholipid metabolism
Organism: [Clostridium] sp. CAG:58 (metagenomic species pangenome msp_0129)
17 reactions.
The model file names no subsystems; reactions are grouped by the subsystem or pathway that their identifiers have in BiGG, VMH, KEGG or MetaCyc, so a group may be only a fragment of its pathway.

1. sn-Glycero-3-phosphocholine glycerophosphohydrolase, EC 3.1.4.2, 3.1.4.46
   H2O + Glycerophosphocholine → Glycerol-3-phosphate + Choline  (cytosol)

2. sn-Glycerol-3-phosphate:(acceptor) 2-oxidoreductase, EC 1.1.99.5
   FAD + Glycerol-3-phosphate ⇌ Glycerone-phosphate + FADH2  (cytosol)

3. sn-Glycerol-3-phosphate:NAD+ 2-oxidoreductase, EC 1.1.1.8, 1.1.1.94, 1.1.1.261
   NADH + H+ + Glycerone-phosphate → NAD + Glycerol-3-phosphate  (cytosol)

4. CTP:sn-glycerol-3-phosphate cytidylyltransferase, EC 2.7.7.39
   CTP + Glycerol-3-phosphate ⇌ PPi + CDPglycerol  (cytosol)

5. CDPdiacylglycerol:sn-glycerol-3-phosphate 3-phosphatidyltransferase, EC 2.7.8.5
   Glycerol-3-phosphate + CDP-diacylglycerol → CMP + Phosphatidylglycerophosphate  (cytosol)

6. sn-Glycero-3-phosphoethanolamine glycerophosphohydrolase, EC 3.1.4.2, 3.1.4.46
   H2O + Glycerophosphoethanolamine → Glycerol-3-phosphate + Aminoethanol  (cytosol)

7. Phosphatidylcholine phosphatidohydrolase, EC 3.1.4.4
   H2O + Lecithin → Choline + 1,2-diacyl-sn-glycerol 3-phosphate  (cytosol)

8. CTP:phosphatidate cytidyltransferase, EC 2.7.7.41
   CTP + 1,2-diacyl-sn-glycerol 3-phosphate ⇌ PPi + CDP-diacylglycerol  (cytosol)

9. rxn06081, EC 2.7.8.-
   CDP-diacylglycerol + Phosphatidylglycerol → CMP + Cardiolipin  (cytosol)

10. cardiolipin synthase, EC 2.7.8.-
   2 Phosphatidylglycerol ⇌ Glycerol + Cardiolipin  (cytosol)

11. Phosphatidylethanolamine phosphatidohydrolase, EC 3.1.4.4
   H2O + H+ + Phosphatidylethanolamine → Aminoethanol + 1,2-diacyl-sn-glycerol 3-phosphate  (cytosol)

12. S-Adenosyl-L-methionine:ethanolamine-phosphate N-methyltransferase, EC 2.1.1.103
   S-Adenosyl-L-methionine + Phosphoethanolamine → S-Adenosyl-homocysteine + H+ + N-Methylethanolamine phosphate  (cytosol)

13. S-Adenosyl-L-methionine:phosphodimethylethanolamine, EC 2.1.1.103
   S-Adenosyl-homocysteine + H+ + Phosphocholine → S-Adenosyl-L-methionine + Phosphodimethylethanolamine  (cytosol)

14. S-Adenosyl-L-methionine:methylethanolamine phosphate, EC 2.1.1.103
   S-Adenosyl-L-methionine + N-Methylethanolamine phosphate → S-Adenosyl-homocysteine + H+ + Phosphodimethylethanolamine  (cytosol)

15. S-Adenosyl-L-methionine:phosphatidyl-N-methylethanolamine, EC 2.1.1.71
   S-Adenosyl-homocysteine + H+ + Lecithin → S-Adenosyl-L-methionine + Phosphatidyl-N-dimethylethanolamine  (cytosol)

16. S-Adenosyl-L-methionine:phosphatidylethanolamine N-methyltransferase, EC 2.1.1.17
   S-Adenosyl-L-methionine + Phosphatidylethanolamine → S-Adenosyl-homocysteine + H+ + Phosphatidyl-N-methylethanolamine  (cytosol)

17. S-Adenosyl-L-methionine:phosphatidyl-N-methylethanolamine, EC 2.1.1.71
   S-Adenosyl-L-methionine + Phosphatidyl-N-methylethanolamine ⇌ S-Adenosyl-homocysteine + Phosphatidyl-N-dimethylethanolamine  (cytosol)